Glutathione metabolism in Homo sapiens
Subsystem of blankName (saracardoso/Metabolic_Models), a genome-scale metabolic model of Homo sapiens. It holds 17 reactions and 33 genes.

- formylglutathione + H+ + NADH <=> hydroxymethylglutathione + NAD+ in the cytosol. MAR03933 (EC 1.1.1.284), encoded by ADH5. PMID 18288723. KEGG R06983; MetaNetX MNXR105463, MNXR99237.
- formylglutathione + H2O => formate + GSH + H+ in the cytosol. MAR03937 (EC 3.1.2.12), encoded by ESD. PMID 18288723. KEGG R00527; MetaNetX MNXR104357.
- 2 GSH + H2O2 => GSSG + 2 H2O in the cytosol. MAR04116 (EC 1.11.1.9, 1.11.1.15), encoded by GPX7 or PRDX1 or PRDX6 or PRDX5 or GPX8 or PRDX3 or GPX4 or PRDX2 or GPX2 or GPX6 or GPX3 or GPX5 or GPX1. PMID 12427732, 2229017, 25178, 28781, 4209402, 6882790, 7437054. Rhea 16834, 16833; KEGG R00274; MetaNetX MNXR100446. Closed in the default model.
- GSSG + H+ + NADH => 2 GSH + NAD+ in the cytosol. MAR03868 (EC 1.8.1.7), encoded by GSR. PMID 10781871, 12821209, 237878, 31912, 4380255, 8981046, 9621574. KEGG R00094; MetaNetX MNXR100097.
- GSH + H2O => cys-gly + glutamate in the cytosol. MAR04175 (EC 2.3.2.2, 3.4.11.4), encoded by GGT5 or GGT1 or GGTLC2 or GGT7 or GGT2P or GGT6 or GGTLC3. PMID 1968061, 3511062. KEGG R00494; MetaNetX MNXR100136. Closed in the default model.
- cys-gly + H2O => cysteine + glycine in the cytosol. MAR04328 (EC 3.4.11.1, 3.4.11.2), encoded by LAP3 or NPEPPS or ANPEP. PMID 16189153, 9751082. KEGG R00899; MetaNetX MNXR95828. Closed in the default model.
- ATP + cysteine + glutamate => ADP + gamma-glutamyl-cysteine + H+ + Pi in the cytosol. MAR04324 (EC 6.3.2.2), encoded by GCLC and GCLM. PMID 10218110, 10978506. KEGG R00894; MetaNetX MNXR100074.
- ATP + gamma-glutamyl-cysteine + glycine => ADP + GSH + H+ + Pi in the cytosol. MAR04326 (EC 6.3.2.3), encoded by GSS. PMID 10978506, 11080313, 2888673. Rhea 13558, 13557; KEGG R00497; MetaNetX MNXR100450.
- alanine [cytosol] + GSH [cytosol] => (5-L-glutamyl)-L-amino acid [extracellular] + cys-gly [extracellular]. MAR08769 (EC 2.3.2.2), encoded by GGT5 or GGT1 or GGTLC2 or GGT7 or GGT2P or GGTLC1 or GGT6. MetaNetX MNXR100452. Closed in the default model.
- (5-L-glutamyl)-L-amino acid [extracellular] => 5-oxoproline [cytosol] + alanine [cytosol]. MAR08770 (EC 2.3.2.4), encoded by GGCT or GGACT. MetaNetX MNXR100126.
- 5-oxoproline + ATP + 2 H2O => ADP + glutamate + H+ + Pi in the cytosol. MAR03889 (EC 3.5.2.9), encoded by OPLAH. PMID 10078874, 9516961. KEGG R00251; MetaNetX MNXR102200. Closed in the default model.
- cys-gly + H2O => cysteine + glycine in the extracellular. MAR04329 (EC 3.4.11.1, 3.4.11.2), encoded by LAP3 or NPEPPS or ANPEP. PMID 16189153, 9751082. KEGG R00899; MetaNetX MNXR95828. Closed in the default model.
- gamma-glutamyl-cysteine => 5-oxoproline + cysteine in the cytosol. MAR04708 (EC 2.3.2.4), encoded by GGCT or GGACT. PMID 6137189. KEGG R02743; MetaNetX MNXR105350.
- 2 GSH + H2O2 => GSSG + 2 H2O in the extracellular. MAR04120 (EC 1.11.1.9, 1.11.1.15), encoded by GPX7 or PRDX1 or PRDX6 or PRDX5 or GPX8 or PRDX3 or GPX4 or PRDX2 or GPX2 or GPX6 or GPX3 or GPX5 or GPX1. PMID 12427732, 2229017, 25178, 28781, 4209402, 6882790, 7437054. Rhea 16834, 16833; KEGG R00274; MetaNetX MNXR100446. Closed in the default model.
- GSH + H2O => cys-gly + glutamate in the extracellular. MAR04176 (EC 2.3.2.2, 3.4.11.4), encoded by GGT5 or GGT1 or GGTLC2 or GGT7 or GGT2P or GGT6 or GGTLC3. PMID 1968061, 3511062. KEGG R00494; MetaNetX MNXR100136.
- GSSG + H+ + NADH => 2 GSH + NAD+ in the mitochondria. MAR03869 (EC 1.8.1.7), encoded by GSR. PMID 10781871, 12821209, 237878, 31912, 4380255, 8981046, 9621574. KEGG R00094; MetaNetX MNXR100097.
- 2 GSH + H2O2 => GSSG + 2 H2O in the mitochondria. MAR04121 (EC 1.11.1.9, 1.11.1.15), encoded by GPX7 or PRDX1 or PRDX6 or PRDX5 or GPX8 or PRDX3 or GPX4 or PRDX2 or GPX2 or GPX6 or GPX3 or GPX5 or GPX1. PMID 12427732, 2229017, 25178, 28781, 4209402, 6882790, 7437054. Rhea 16834, 16833; KEGG R00274; MetaNetX MNXR100446. Closed in the default model.

Genes: GSR, OPLAH, ADH5, ESD, GPX7, PRDX1, PRDX6, PRDX5, GPX8, PRDX3, GPX4, PRDX2, GPX2, GPX6, GPX3, GPX5, GPX1, GGT5, GGT1, GGTLC2, GGT7, GGT2P, GGT6, GGTLC3, GCLC, GCLM, GSS, LAP3, NPEPPS, ANPEP, GGCT, GGACT, GGTLC1